filtered-Reactions.tbl (DriesClose/Validation-PaRMMoSaHN): NADH to cytochrome bd oxidase electron transfer II
Organism: an organism or community that the file does not name
3 reactions and 5 genes.

1. NADH:ubiquinone oxidoreductase, EC 7.1.1.2, 1.6.5.3
   H+ + NADH + Q => NAD + QH2  (cytosol)
   Genes: KDHFCO_01890 or KDHFCO_09010 or KDHFCO_09015

2. cytochrome oxidase bd (ubiquinol-8: 2 protons) (periplasm), EC 7.1.1.7, 1.10.3.14
   2 H+ [cytosol] + 0.5 O2 [cytosol] + Ubiquinol-8 [cytosol] => H2O [cytosol] + 2 H+ [extracellular space] + Ubiquinone-8 [cytosol]
   Genes: KDHFCO_09640 and KDHFCO_09645

3. ubiquinol oxidase, EC 7.1.1.7, 1.10.3.14
   4 H+ [cytosol] + O2 [cytosol] + 2 Ubiquinol-8 [cytosol] => 2 H2O [cytosol] + 4 H+ [extracellular space] + 2 Ubiquinone-8 [cytosol]
   Genes: KDHFCO_09640 and KDHFCO_09645

Genes: KDHFCO_01890, KDHFCO_09010, KDHFCO_09015, KDHFCO_09640, KDHFCO_09645